Lysine degradation in Thermoanaerobacter wiegelii Rt8.B1
Subsystem of KBase model GCF_000147695.2, a genome-scale metabolic model of Thermoanaerobacter wiegelii Rt8.B1. It holds 5 reactions and 5 genes.
The model file names no subsystems; reactions are grouped by the subsystem or pathway that their identifiers have in BiGG, VMH, KEGG or MetaCyc, so a group may be only a fragment of its pathway.

1. L-lysine carboxy-lyase (cadaverine-forming) (rxn00322_c0), EC 4.1.1.18
   L-Lysine + H+ → CO2 + Cadaverine  (cytosol)
   Genes: THEWI_RS05625
   KEGG R00462

2. 6-Amino-2-oxohexanoate cyclation (rxn02916_c0)
   2-Oxo-6-aminocaproate → H2O + H+ + delta1-Piperideine-2-carboxylate  (cytosol)
   KEGG R04175

3. L-Lysine 2,3-aminomutase (rxn00321_c0), EC 5.4.3.2
   L-Lysine ⇌ L-beta-Lysine  (cytosol)
   Genes: THEWI_RS04190
   KEGG R00461

4. (3S)-3,6-Diaminohexanoate 5,6-aminomutase (rxn02344_c0), EC 5.4.3.3
   L-beta-Lysine ⇌ (3S,5S)-3,5-Diaminocaproate  (cytosol)
   Genes: THEWI_RS04210 or THEWI_RS04205
   KEGG R03275

5. Butanoyl-CoA:(acceptor) 2,3-oxidoreductase (rxn00868_c0), EC 1.3.1.44, 1.3.8.1
   NADH + H+ + Crotonyl-CoA → NAD + Butyryl-CoA  (cytosol)
   Genes: THEWI_RS03030
   KEGG R01171

Genes: THEWI_RS05625, THEWI_RS04190, THEWI_RS03030, THEWI_RS04210, THEWI_RS04205